Cardiolipin Biosynthesis CL(18:1(9Z)/16:0/20:2(11Z,14Z)/16:1(9Z)) (SMP0652018)

Organism: Rattus norvegicus
Category: Metabolite Pathway / Metabolic
Propagated by homology from SMP0214136

Summary:
Cardiolipin (CL) is an important component of the inner mitochondrial membrane where it constitutes about 20% of the total lipid composition. It is essential for the optimal function of numerous enzymes that are involved in mitochondrial energy metabolism (Wikipedia). Cardiolipin biosynthesis occurs mainly in the mitochondria, but there also exists an alternative synthesis route for CDP-diacylglycerol that takes place in the endoplasmic reticulum. This second route may supplement this pathway. All membrane-localized enzymes are coloured dark green in the image. First, dihydroxyacetone phosphate (or glycerone phosphate) from glycolysis is used by the cytosolic enzyme glycerol-3-phosphate dehydrogenase [NAD(+)] to synthesize sn-glycerol 3-phosphate. Second, the mitochondrial outer membrane enzyme glycerol-3-phosphate acyltransferase esterifies an acyl-group to the sn-1 position of sn-glycerol 3-phosphate to form 1-acyl-sn-glycerol 3-phosphate (lysophosphatidic acid or LPA). Third, the enzyme 1-acyl-sn-glycerol-3-phosphate acyltransferase converts LPA into phosphatidic acid (PA or 1,2-diacyl-sn-glycerol 3-phosphate) by esterifying an acyl-group to the sn-2 position of the glycerol backbone. PA is then transferred to the inner mitochondrial membrane to continue cardiolipin synthesis. Fourth, magnesium-dependent phosphatidate cytidylyltransferase catalyzes the conversion of PA into CDP-diacylglycerol. Fifth, CDP-diacylglycerol--glycerol-3-phosphate 3-phosphatidyltransferase synthesizes phosphatidylglycerophosphate (PGP). Sixth, phosphatidylglycerophosphatase and protein-tyrosine phosphatase dephosphorylates PGP to form phosphatidylglycerol (PG). Last, cardiolipin synthase catalyzes the synthesis of cardiolipin by transferring a phosphatidyl group from a second CDP-diacylglycerol to PG. It requires a divalent metal cation cofactor.

References:
PMID 15057822, PMID 22673903, PMID 15489334, PMID 15632090